filtered-Reactions.tbl (DriesClose/Validation-PaRMMoSaHN): aromatic biogenic amine degradation (bacteria)
Organism: an organism or community that the file does not name
24 reactions and 3 genes.

1. 2,5-dioxopentanoate:NADP+ 5-oxidoreductase, EC 1.2.1.26
   H2O + NADP + 2,5-Dioxopentanoate <=> 2 H+ + 2-Oxoglutarate + NADPH  (cytosol)
   Genes: EGBHEG_04120 or EGBHEG_26430 or EGBHEG_26450

2. Acetaldehyde:NAD+ oxidoreductase, EC 1.2.1.5
   H2O + NAD + Acetaldehyde => 2 H+ + NADH + Acetate  (cytosol)
   Genes: EGBHEG_04120 or EGBHEG_26430 or EGBHEG_26450

3. 3-aminopropanal:NAD+ oxidoreductase, EC 1.2.1.19, 1.5.1.35
   2 H+ + NADH + beta-Alanine <=> H2O + NAD + 3-Aminopropanal  (cytosol)
   Genes: EGBHEG_04120 or EGBHEG_26430 or EGBHEG_26450

4. D-Glyceraldehyde:NAD+ oxidoreductase, EC 1.2.1.3, 1.1.1.70
   H2O + NAD + D-Glyceraldehyde => 2 H+ + NADH + Glycerate  (cytosol)
   Genes: EGBHEG_04120 or EGBHEG_26430 or EGBHEG_26450

5. 4-Aminobutyraldehyde:NAD+ oxidoreductase, EC 1.2.1.3, 1.1.1.70
   H2O + NADP + 4-Aminobutanal => 2 H+ + NADPH + GABA  (cytosol)
   Genes: EGBHEG_04120 or EGBHEG_26430 or EGBHEG_26450

6. 4-aminobutanal:NAD+ 1-oxidoreductase, EC 1.2.1.19, 1.5.1.35
   H2O + NAD + 4-Aminobutanal => 2 H+ + NADH + GABA  (cytosol)
   Genes: EGBHEG_04120 or EGBHEG_26430 or EGBHEG_26450

7. Indole-3-acetaldehyde:NAD+ oxidoreductase, EC 1.2.1.3, 1.1.1.70
   H2O + NAD + Indoleacetaldehyde <=> 2 H+ + NADH + Indoleacetate  (cytosol)
   Genes: EGBHEG_04120 or EGBHEG_26430 or EGBHEG_26450

8. 4-Hydroxyphenylacetaldehyde:NAD+ oxidoreductase, EC 1.2.1.29
   H2O + NAD + 4-Hydroxyphenylacetaldehyde <=> 2 H+ + NADH + 4-Hydroxyphenylacetate  (cytosol)
   Genes: EGBHEG_04120 or EGBHEG_26430 or EGBHEG_26450

9. 2-Propyn-1-al:NAD+ oxidoreductase, EC 1.2.1.3, 1.1.1.70
   H2O + NAD + 2-Propyn-1-al <=> 2 H+ + NADH + Propynoate  (cytosol)
   Genes: EGBHEG_04120 or EGBHEG_26430 or EGBHEG_26450

10. D-Glucuronolactone:NAD+ oxidoreductase, EC 1.2.1.3, 1.1.1.70
   2 H2O + NAD + Glucurone => 3 H+ + NADH + D-Glucarate  (cytosol)
   Genes: EGBHEG_04120 or EGBHEG_26430 or EGBHEG_26450

11. 4-Trimethylammoniobutanal:NAD+ 1-oxidoreductase, EC 1.2.1.47
   H2O + NAD + 4-Trimethylammoniobutanal <=> 2 H+ + NADH + gamma-butyrobetaine  (cytosol)
   Genes: EGBHEG_04120 or EGBHEG_26430 or EGBHEG_26450

12. 3,4-Dihydroxyphenylacetaldehyde:NAD+ oxidoreductase, EC 1.2.1.29
   H2O + NAD + Protocatechuatealdehyde <=> 2 H+ + NADH + Homoprotocatechuate  (cytosol)
   Genes: EGBHEG_04120 or EGBHEG_26430 or EGBHEG_26450

13. (S)-Methylmalonate semialdehyde:NAD+ oxidoreductase, EC 1.2.1.3, 1.1.1.70
   H2O + NAD + 3-Oxo-2-methylpropanoate <=> 2 H+ + NADH + Methylmalonate  (cytosol)
   Genes: EGBHEG_04120 or EGBHEG_26430 or EGBHEG_26450

14. Imidazole acetaldehyde:NAD+ oxidoreductase, EC 1.2.1.3, 1.1.1.70
   H2O + NAD + Imidazole acetaldehyde <=> 2 H+ + NADH + 4-Imidazoleacetate  (cytosol)
   Genes: EGBHEG_04120 or EGBHEG_26430 or EGBHEG_26450

15. 3alpha,7alpha-Dihydroxy-5beta-cholestan-26-al:NAD+ oxidoreductase, EC 1.2.1.3, 1.1.1.70
   H2O + NAD + 3alpha,7alpha-Dihydroxy-5beta-cholestan-26-al <=> 2 H+ + NADH + 3alpha,7alpha-Dihydroxy-5beta-cholestanate  (cytosol)
   Genes: EGBHEG_04120 or EGBHEG_26430 or EGBHEG_26450

16. 3,4-Dihydroxymandelaldehyde:NAD+ oxidoreductase, EC 1.2.1.5
   H2O + NAD + 3,4-Dihydroxymandelaldehyde <=> 2 H+ + NADH + Dihydroxymandelic acid  (cytosol)
   Genes: EGBHEG_04120 or EGBHEG_26430 or EGBHEG_26450

17. 3-Methoxy-4-hydroxyphenylglycolaldehyde:NAD+ oxidoreductase, EC 1.2.1.5
   H2O + NAD + 3-Methoxy-4-hydroxyphenylglycolaldehyde <=> 2 H+ + NADH + Vanillylmandelic acid  (cytosol)
   Genes: EGBHEG_04120 or EGBHEG_26430 or EGBHEG_26450

18. 5-Hydroxyindoleacetaldehyde:NAD+ oxidoreductase, EC 1.2.1.3, 1.1.1.70
   H2O + NAD + 5-Hydroxyindoleacetaldehyde <=> 2 H+ + NADH + 5-Hydroxyindoleacetate  (cytosol)
   Genes: EGBHEG_04120 or EGBHEG_26430 or EGBHEG_26450

19. N4-Acetylaminobutanal:NAD+ oxidoreductase, EC 1.2.1.3, 1.1.1.70
   H2O + NAD + N4-Acetylaminobutanal <=> 2 H+ + NADH + 4-Acetamidobutanoate  (cytosol)
   Genes: EGBHEG_04120 or EGBHEG_26430 or EGBHEG_26450

20. Chloroacetaldehyde:NAD+ oxidoreductase, EC 1.2.1.3, 1.1.1.70
   H2O + NAD + 2-Chloroethanal <=> 2 H+ + NADH + Chloroacetic acid  (cytosol)
   Genes: EGBHEG_04120 or EGBHEG_26430 or EGBHEG_26450

21. Aldehyde:NAD+ oxidoreductase, EC 1.2.1.3, 1.1.1.70
   H2O + NAD + Perillaldehyde <=> 2 H+ + NADH + Perillic acid  (cytosol)
   Genes: EGBHEG_04120 or EGBHEG_26430 or EGBHEG_26450

22. 1-octanal dehydrogenase (NAD+), EC 1.2.1.3, 1.1.1.70
   H2O + NAD + octanal <=> 2 H+ + NADH + octanoate  (cytosol)
   Genes: EGBHEG_04120 or EGBHEG_26430 or EGBHEG_26450

23. fatty aldehyde dehydrogenase, EC 1.2.1.3, 1.1.1.70
   H2O + NAD + 1-Octanal <=> 2 H+ + NADH + octanoate  (cytosol)
   Genes: EGBHEG_04120 or EGBHEG_26430 or EGBHEG_26450

24. 3-Butyn-1-al:NAD+ oxidoreductase, EC 1.2.1.3, 1.1.1.70
   H2O + NAD + 3-Butyn-1-al <=> 2 H+ + NADH + 3-Butynoate  (cytosol)
   Genes: EGBHEG_04120 or EGBHEG_26430 or EGBHEG_26450

Genes: EGBHEG_04120, EGBHEG_26430, EGBHEG_26450